Biosynthesis of nucleotide sugars - Salmonella enterica subsp. enterica serovar Typhi CT18
KEGG pathway sty01250
Organism: Salmonella enterica subsp. enterica serovar Typhi CT18 (Prokaryotes > Bacteria > Enterobacteria > Salmonella)
Derived from the reference map by orthology, which does not show that the pathway is active here.
Class: Pathway map

UDP-MurNAc biosynthesis, Fru-6P => UDP-MurNAc (module M00995, complete in this genome)
1) D-Fructose 6-phosphate => D-Glucosamine 6-phosphate. L-Glutamine + D-Fructose 6-phosphate <=> L-Glutamate + D-Glucosamine 6-phosphate (R00768, EC 2.6.1.16). Catalysed by glutamine---fructose-6-phosphate transaminase (isomerizing): glmS (STY3917).
2) D-Glucosamine 6-phosphate => alpha-D-Glucosamine 1-phosphate. alpha-D-Glucosamine 1-phosphate <=> D-Glucosamine 6-phosphate (R02060, EC 5.4.2.10). Catalysed by phosphoglucosamine mutase: STY3472.
3) alpha-D-Glucosamine 1-phosphate => N-Acetyl-alpha-D-glucosamine 1-phosphate. Acetyl-CoA + alpha-D-Glucosamine 1-phosphate <=> CoA + N-Acetyl-alpha-D-glucosamine 1-phosphate (R05332, EC 2.3.1.157). Catalysed by bifunctional UDP-N-acetylglucosamine pyrophosphorylase / glucosamine-1-phosphate N-acetyltransferase: glmU (STY3916).
4) N-Acetyl-alpha-D-glucosamine 1-phosphate => UDP-N-acetyl-alpha-D-glucosamine. UTP + N-Acetyl-alpha-D-glucosamine 1-phosphate <=> Diphosphate + UDP-N-acetyl-alpha-D-glucosamine (R00416, EC 2.7.7.23). Catalysed by bifunctional UDP-N-acetylglucosamine pyrophosphorylase / glucosamine-1-phosphate N-acetyltransferase: glmU.
5) UDP-N-acetyl-alpha-D-glucosamine => UDP-N-acetyl-3-(1-carboxyvinyl)-D-glucosamine. Phosphoenolpyruvate + UDP-N-acetyl-alpha-D-glucosamine <=> UDP-N-acetyl-3-(1-carboxyvinyl)-D-glucosamine + Orthophosphate (R00660, EC 2.5.1.7). Catalysed by UDP-N-acetylglucosamine 1-carboxyvinyltransferase: murA (STY3486).
6) UDP-N-acetyl-3-(1-carboxyvinyl)-D-glucosamine => UDP-N-acetylmuramate. UDP-N-acetylmuramate + NAD+ <=> UDP-N-acetyl-3-(1-carboxyvinyl)-D-glucosamine + NADH + H+ (R03191, EC 1.3.1.98). Catalysed by UDP-N-acetylmuramate dehydrogenase: murB (STY3742). Alternatively: UDP-N-acetylmuramate + NADP+ <=> UDP-N-acetyl-3-(1-carboxyvinyl)-D-glucosamine + NADPH + H+ (R03192, EC 1.3.1.98). Catalysed by UDP-N-acetylmuramate dehydrogenase: murB.

CDP-Tyv biosynthesis, Glc-1P => CDP-Par => CDP-Tyv (module M01029, complete in this genome)
1) D-Glucose 1-phosphate => CDP-glucose. CTP + D-Glucose 1-phosphate <=> Diphosphate + CDP-glucose (R00956, EC 2.7.7.33). Catalysed by glucose-1-phosphate cytidylyltransferase: rfbF (STY2302).
2) CDP-glucose => CDP-4-dehydro-6-deoxy-D-glucose. CDP-glucose <=> CDP-4-dehydro-6-deoxy-D-glucose + H2O (R02426, EC 4.2.1.45). Catalysed by CDP-glucose 4,6-dehydratase: rfbG (STY2301).
3) CDP-4-dehydro-6-deoxy-D-glucose => CDP-4-dehydro-3,6-dideoxy-D-glucose. CDP-4-dehydro-3,6-dideoxy-D-glucose + NAD+ + H2O <=> CDP-4-dehydro-6-deoxy-D-glucose + NADH + H+ (R03391, EC 1.17.1.1). Catalysed by CDP-4-dehydro-6-deoxyglucose reductase, E3: rfbI (STY2303); CDP-4-dehydro-6-deoxyglucose reductase, E1: rfbH (STY2300). Alternatively: CDP-4-dehydro-3,6-dideoxy-D-glucose + NADP+ + H2O <=> CDP-4-dehydro-6-deoxy-D-glucose + NADPH + H+ (R03392, EC 1.17.1.1). Catalysed by CDP-4-dehydro-6-deoxyglucose reductase, E3: rfbI; CDP-4-dehydro-6-deoxyglucose reductase, E1: rfbH.
4) CDP-4-dehydro-3,6-dideoxy-D-glucose => CDP-3,6-dideoxy-D-glucose. CDP-3,6-dideoxy-D-glucose + NADP+ <=> CDP-4-dehydro-3,6-dideoxy-D-glucose + NADPH + H+ (R04265, EC 1.1.1.342). Catalysed by CDP-paratose synthetase: rfbS (STY2299).
5) CDP-3,6-dideoxy-D-glucose <=> CDP-3,6-dideoxy-D-mannose (R04266, EC 5.1.3.10). Catalysed by CDP-paratose 2-epimerase: rfbE (STY2298).

ADP-LDmanHep biosynthesis, sedoheptulose-7P => ADP-LDmanHep (module M00064, complete in this genome)
1) Sedoheptulose 7-phosphate <=> D-glycero-beta-D-manno-Heptose 7-phosphate (R05645, EC 5.3.1.28). Catalysed by D-sedoheptulose 7-phosphate isomerase: gmhA (STY0355).
2) D-glycero-beta-D-manno-Heptose 7-phosphate => D-glycero-beta-D-manno-Heptose 1,7-bisphosphate. ATP + D-glycero-beta-D-manno-Heptose 7-phosphate <=> ADP + D-glycero-beta-D-manno-Heptose 1,7-bisphosphate (R05646, EC 2.7.1.167). Catalysed by D-beta-D-heptose 7-phosphate kinase / D-beta-D-heptose 1-phosphate adenosyltransferase: rfaE (STY3379).
3) D-glycero-beta-D-manno-Heptose 1,7-bisphosphate => D-glycero-beta-D-manno-Heptose 1-phosphate. D-glycero-beta-D-manno-Heptose 1,7-bisphosphate + H2O <=> D-glycero-beta-D-manno-Heptose 1-phosphate + Orthophosphate (R05647, EC 3.1.3.82). Catalysed by D-glycero-D-manno-heptose 1,7-bisphosphate phosphatase: yaeD (STY0275).
4) D-glycero-beta-D-manno-Heptose 1-phosphate => ADP-D-glycero-beta-D-manno-heptose. ATP + D-glycero-beta-D-manno-Heptose 1-phosphate <=> Diphosphate + ADP-D-glycero-beta-D-manno-heptose (R05644, EC 2.7.7.70). Catalysed by D-beta-D-heptose 7-phosphate kinase / D-beta-D-heptose 1-phosphate adenosyltransferase: rfaE.
5) ADP-D-glycero-beta-D-manno-heptose <=> ADP-L-glycero-beta-D-manno-heptose (R05176, EC 5.1.3.20). Catalysed by ADP-L-glycero-D-manno-heptose 6-epimerase: rfaD (STY4085).

CMP-KDO biosynthesis, ribulose-5P => CMP-KDO (module M00063, complete in this genome)
1) D-Ribulose 5-phosphate => D-Arabinose 5-phosphate. D-Arabinose 5-phosphate <=> D-Ribulose 5-phosphate (R01530, EC 5.3.1.13). Catalysed by arabinose-5-phosphate isomerase: STY3494.
2) D-Arabinose 5-phosphate => 3-Deoxy-D-manno-octulosonate 8-phosphate. 3-Deoxy-D-manno-octulosonate 8-phosphate + Orthophosphate <=> Phosphoenolpyruvate + D-Arabinose 5-phosphate + H2O (R03254, EC 2.5.1.55). Catalysed by 2-dehydro-3-deoxyphosphooctonate aldolase (KDO 8-P synthase): kdsA (STY1897).
3) 3-Deoxy-D-manno-octulosonate 8-phosphate => 3-Deoxy-D-manno-octulosonate. 3-Deoxy-D-manno-octulosonate 8-phosphate + H2O <=> 3-Deoxy-D-manno-octulosonate + Orthophosphate (R03350, EC 3.1.3.45). Catalysed by 3-deoxy-D-manno-octulosonate 8-phosphate phosphatase (KDO 8-P phosphatase): STY3495.
4) 3-Deoxy-D-manno-octulosonate => CMP-3-deoxy-D-manno-octulosonate. CTP + 3-Deoxy-D-manno-octulosonate <=> Diphosphate + CMP-3-deoxy-D-manno-octulosonate (R03351, EC 2.7.7.38). Catalysed by 3-deoxy-manno-octulosonate cytidylyltransferase (CMP-KDO synthetase): kdsB (STY0990).

Und-P-alpha-L-Ara4N biosynthesis, UDP-Glc => UDP-L-Ara4FN => Und-P-alpha-L-Ara4N (module M00761, complete in this genome)
1) UDP-glucose => UDP-glucuronate. UDP-glucose + H2O + 2 NAD+ <=> UDP-glucuronate + 2 NADH + 2 H+ (R00286, EC 1.1.1.22). Catalysed by UDPglucose 6-dehydrogenase: ugd (STY2289).
2) UDP-glucuronate => UDP-L-Ara4O. UDP-glucuronate + NAD+ <=> UDP-L-Ara4O + CO2 + NADH + H+ (R07658, EC 1.1.1.305). Catalysed by UDP-4-amino-4-deoxy-L-arabinose formyltransferase / UDP-glucuronic acid dehydrogenase (UDP-4-keto-hexauronic acid decarboxylating): STY2529.
3) UDP-L-Ara4O => UDP-L-Ara4N. UDP-L-Ara4O + L-Glutamate <=> UDP-L-Ara4N + 2-Oxoglutarate (R07659, EC 2.6.1.87). Catalysed by UDP-4-amino-4-deoxy-L-arabinose-oxoglutarate aminotransferase: STY2527.
4) UDP-L-Ara4N => UDP-L-Ara4FN. 10-Formyltetrahydrofolate + UDP-L-Ara4N <=> Tetrahydrofolate + UDP-L-Ara4FN (R07660, EC 2.1.2.13). Catalysed by UDP-4-amino-4-deoxy-L-arabinose formyltransferase / UDP-glucuronic acid dehydrogenase (UDP-4-keto-hexauronic acid decarboxylating): STY2529.
5) UDP-L-Ara4FN => Undecaprenyl phosphate alpha-L-Ara4FN. UDP-L-Ara4FN + di-trans,poly-cis-Undecaprenyl phosphate <=> Undecaprenyl phosphate alpha-L-Ara4FN + UDP (R07661, EC 2.4.2.53). Catalysed by undecaprenyl-phosphate 4-deoxy-4-formamido-L-arabinose transferase: pmrF (STY2528).
6) Undecaprenyl phosphate alpha-L-Ara4FN => Undecaprenyl phosphate alpha-L-Ara4N. Undecaprenyl phosphate alpha-L-Ara4FN + H2O <=> Undecaprenyl phosphate alpha-L-Ara4N + Formate (R07662, EC 3.5.1.-). Catalysed by undecaprenyl phosphate-alpha-L-ara4FN deformylase: STY2530.

dTDP-L-Rha biosynthesis, Glc-1P => dTDP-L-Rha (module M00793, complete in this genome)
1) D-Glucose 1-phosphate => dTDP-glucose. dTTP + D-Glucose 1-phosphate <=> Diphosphate + dTDP-glucose (R02328, EC 2.7.7.24). Catalysed by glucose-1-phosphate thymidylyltransferase: rfbA (STY2305), rffH (STY3632).
2) dTDP-glucose => dTDP-4-oxo-6-deoxy-D-glucose. dTDP-glucose <=> dTDP-4-oxo-6-deoxy-D-glucose + H2O (R06513, EC 4.2.1.46). Catalysed by dTDP-glucose 4,6-dehydratase: rfbB (STY2307), rffG (STY3633).
3) dTDP-4-oxo-6-deoxy-D-glucose <=> dTDP-4-dehydro-beta-L-rhamnose (R06514, EC 5.1.3.13). Catalysed by dTDP-4-dehydrorhamnose 3,5-epimerase: rfbC (STY2304).
4) dTDP-4-dehydro-beta-L-rhamnose => dTDP-L-rhamnose. dTDP-L-rhamnose + NADP+ <=> dTDP-4-dehydro-beta-L-rhamnose + NADPH + H+ (R02777, EC 1.1.1.133). Catalysed by dTDP-4-dehydrorhamnose reductase: rfbD (STY2306).

dTDP-D-Fuc4NAc biosynthesis, Glc-1P => dTDP-D-Fuc4NAc (module M01025, complete in this genome)
1) D-Glucose 1-phosphate => dTDP-glucose. Reaction R02328 (rfbA, rffH), as in step 1 of module M00793.
2) dTDP-glucose => dTDP-4-oxo-6-deoxy-D-glucose. Reaction R06513 (rfbB, rffG), as in step 2 of module M00793.
3) dTDP-4-oxo-6-deoxy-D-glucose => dTDP-4-amino-4,6-dideoxy-D-galactose. dTDP-4-amino-4,6-dideoxy-D-galactose + 2-Oxoglutarate <=> dTDP-4-oxo-6-deoxy-D-glucose + L-Glutamate (R04438, EC 2.6.1.59). Catalysed by dTDP-4-amino-4,6-dideoxygalactose transaminase: rffA (STY3630).
4) dTDP-4-amino-4,6-dideoxy-D-galactose => dTDP-4-acetamido-4,6-dideoxy-alpha-D-galactose. Acetyl-CoA + dTDP-4-amino-4,6-dideoxy-D-galactose <=> CoA + dTDP-4-acetamido-4,6-dideoxy-alpha-D-galactose (R10142, EC 2.3.1.210). Catalysed by dTDP-4-amino-4,6-dideoxy-D-galactose acyltransferase: rffC (STY3631).

UDP-Glc biosynthesis, Glc => UDP-Glc (module M00549, complete in this genome)
1) alpha-D-Glucose => alpha-D-Glucose 6-phosphate. ATP + alpha-D-Glucose <=> ADP + alpha-D-Glucose 6-phosphate (R01786, EC 2.7.1.2). Catalysed by glucokinase: glk (STY2644).
2) alpha-D-Glucose 6-phosphate => D-Glucose 1-phosphate. D-Glucose 1-phosphate <=> alpha-D-Glucose 6-phosphate (R00959, EC 5.4.2.2). Catalysed by phosphoglucomutase: pgm (STY0736).
3) D-Glucose 1-phosphate => UDP-glucose. UTP + D-Glucose 1-phosphate <=> Diphosphate + UDP-glucose (R00289, EC 2.7.7.9). Catalysed by UTP--glucose-1-phosphate uridylyltransferase: galU (STY1298), galF (STY2308).

GDP-Man biosynthesis, Fru-6P => GDP-Man (module M01000, complete in this genome)
1) D-Fructose 6-phosphate <=> D-Mannose 6-phosphate. D-Mannose 6-phosphate <=> D-Fructose 6-phosphate (R00772, EC 5.3.1.8). Catalysed by mannose-6-phosphate isomerase: manA (STY1655).
2) D-Mannose 6-phosphate <=> D-Mannose 1-phosphate (R01818, EC 5.4.2.8). Catalysed by phosphomannomutase: rfbK (STY2292), manB (STY2316).
3) D-Mannose 1-phosphate => GDP-mannose. GTP + D-Mannose 1-phosphate <=> Diphosphate + GDP-mannose (R00885, EC 2.7.7.13). Catalysed by mannose-1-phosphate guanylyltransferase: cpsB2 (STY2293), manC (STY2317).

UDP-Gal biosynthesis, Gal => UDP-Gal (module M00554, complete in this genome)
1) alpha-D-Galactose => alpha-D-Galactose 1-phosphate. ATP + alpha-D-Galactose <=> ADP + alpha-D-Galactose 1-phosphate (R01092, EC 2.7.1.6). Catalysed by galactokinase: galK (STY0807).
2) alpha-D-Galactose 1-phosphate => UDP-alpha-D-galactose. UDP-glucose + alpha-D-Galactose 1-phosphate <=> D-Glucose 1-phosphate + UDP-alpha-D-galactose (R00955, EC 2.7.7.12). Catalysed by UDPglucose--hexose-1-phosphate uridylyltransferase: galT (STY0808).

GDP-L-Fuc biosynthesis, GDP-Man => GDP-L-Fuc (module M01016, complete in this genome)
1) GDP-mannose => GDP-4-dehydro-6-deoxy-D-mannose. GDP-mannose <=> GDP-4-dehydro-6-deoxy-D-mannose + H2O (R00888, EC 4.2.1.47). Catalysed by GDPmannose 4,6-dehydratase: gmd (STY2321).
2) GDP-4-dehydro-6-deoxy-D-mannose => GDP-L-fucose. GDP-L-fucose + NADP+ <=> GDP-4-dehydro-6-deoxy-D-mannose + NADPH + H+ (R05692, EC 1.1.1.271). Catalysed by GDP-L-fucose synthase: fcl (STY2320).

UDP-GalNAcA biosynthesis, UDP-GlcNAc => UDP-GalNAcA (module M01036, complete in this genome)
1) UDP-N-acetyl-alpha-D-glucosamine => UDP-N-acetyl-2-amino-2-deoxy-D-glucuronate. UDP-N-acetyl-alpha-D-glucosamine + 2 NAD+ + H2O <=> UDP-N-acetyl-2-amino-2-deoxy-D-glucuronate + 2 NADH + 2 H+ (R00421, EC 1.1.1.136). Catalysed by UDP-N-acetylglucosamine 6-dehydrogenase: tviB (STY4661).
2) UDP-N-acetyl-2-amino-2-deoxy-D-glucuronate <=> UDP-N-acetyl-D-galactosaminuronic acid (R08706, EC 5.1.3.45). Catalysed by UDP-N-acetyl-alpha-D-glucosaminouronate 4-epimerase: tviC (STY4660).
3) From the substrate of step 1: UDP-N-acetyl-alpha-D-glucosamine <=> UDP-N-acetyl-D-galactosamine. Reaction R00418. No gene is listed for this step.
4) UDP-N-acetyl-D-galactosamine => UDP-N-acetyl-D-galactosaminuronic acid. Reaction R06894. No gene is listed for this step.

UDP-ManNAcA biosynthesis, UDP-GlcNAc => UDP-ManNAcA (module M01014, complete in this genome)
1) UDP-N-acetyl-alpha-D-glucosamine <=> UDP-N-acetyl-D-mannosamine (R00420, EC 5.1.3.14). Catalysed by UDP-N-acetylglucosamine 2-epimerase (non-hydrolysing): wecB (STY3635).
2) UDP-N-acetyl-D-mannosamine => UDP-N-acetyl-D-mannosaminouronate. UDP-N-acetyl-D-mannosamine + 2 NAD+ + H2O <=> UDP-N-acetyl-D-mannosaminouronate + 2 NADH + 2 H+ (R03317, EC 1.1.1.336). Catalysed by UDP-N-acetyl-D-mannosaminuronic acid dehydrogenase: rffD (STY3634).

UDP-Galf biosynthesis, UDP-Glc => UDP-Galf (module M01004, complete in this genome)
1) UDP-glucose <=> UDP-alpha-D-galactose (R00291, EC 5.1.3.2). Catalysed by UDP-glucose 4-epimerase: galE (STY0809).
2) UDP-alpha-D-galactose <=> UDP-alpha-D-galactofuranose (R00505, EC 5.4.99.9). Catalysed by UDP-galactopyranose mutase: STY0759.

GDP-DDmanHep biosynthesis, sedoheptulose-7P => GDP-DDmanHep (module M01028, partly present)
1) Sedoheptulose 7-phosphate <=> D-glycero-alpha-D-manno-Heptose 7-phosphate (R09769, EC 5.3.1.28). Catalysed by D-sedoheptulose 7-phosphate isomerase: gmhA.
2) D-glycero-alpha-D-manno-Heptose 7-phosphate => D-glycero-alpha-D-manno-Heptose 1,7-bisphosphate. Reaction R09770. No gene is listed for this step.
3) D-glycero-alpha-D-manno-Heptose 1,7-bisphosphate => D-glycero-alpha-D-manno-Heptose 1-phosphate. D-glycero-alpha-D-manno-Heptose 1,7-bisphosphate + H2O <=> D-glycero-alpha-D-manno-Heptose 1-phosphate + Orthophosphate (R09771, EC 3.1.3.83). Catalysed by D-glycero-D-manno-heptose 1,7-bisphosphate phosphatase: yaeD.
4) D-glycero-alpha-D-manno-Heptose 1-phosphate => GDP-D-glycero-alpha-D-manno-heptose. Reaction R09772. No gene is listed for this step.

Further reactions
  1,6-Anhydro-N-acetyl-beta-muramate => N-Acetylmuramic acid 6-phosphate. ATP + 1,6-Anhydro-N-acetyl-beta-muramate + H2O <=> ADP + N-Acetylmuramic acid 6-phosphate (R12755, EC 2.7.1.170). Catalysed by anhydro-N-acetylmuramic acid kinase: STY1676.
  N-Acetyl-D-glucosamine => N-Acetyl-D-glucosamine 6-phosphate. ATP + N-Acetyl-D-glucosamine <=> ADP + N-Acetyl-D-glucosamine 6-phosphate (R01201, EC 2.7.1.59). Catalysed by N-acetylglucosamine kinase: STY1260.
  D-Glucose 1-phosphate => ADP-glucose. ATP + D-Glucose 1-phosphate <=> Diphosphate + ADP-glucose (R00948, EC 2.7.7.27). Catalysed by glucose-1-phosphate adenylyltransferase: glgC (STY4274).
  alpha-D-Glucose 6-phosphate <=> D-Fructose 6-phosphate (R13199, EC 5.3.1.9). Catalysed by glucose-6-phosphate isomerase: pgi (STY4417).
  UDP-L-arabinose <=> UDP-L-arabinofuranose (R09009, EC 5.4.99.9). Catalysed by UDP-galactopyranose mutase: STY0759.
  D-Fructose => D-Fructose 6-phosphate. ATP + D-Fructose <=> ADP + D-Fructose 6-phosphate (R00760, EC 2.7.1.4). Catalysed by fructokinase: yajF (STY0426).

Modules complete in this genome
  CMP-KDO biosynthesis, ribulose-5P => CMP-KDO (M00063)
  ADP-LDmanHep biosynthesis, sedoheptulose-7P => ADP-LDmanHep (M00064)
  UDP-Glc biosynthesis, Glc => UDP-Glc (M00549)
  Und-P-alpha-L-Ara4N biosynthesis, UDP-Glc => UDP-L-Ara4FN => Und-P-alpha-L-Ara4N (M00761)
  UDP-Gal biosynthesis, Gal => UDP-Gal (M00554)
  dTDP-L-Rha biosynthesis, Glc-1P => dTDP-L-Rha (M00793)
  UDP-GlcNAc biosynthesis, prokaryotes, Fru-6P => UDP-GlcNAc (M00909)
  UDP-MurNAc biosynthesis, Fru-6P => UDP-MurNAc (M00995)
  GDP-L-Fuc biosynthesis, GDP-Man => GDP-L-Fuc (M01016)
  CDP-Tyv biosynthesis, Glc-1P => CDP-Par => CDP-Tyv (M01029)
  UDP-GalNAcA biosynthesis, UDP-GlcNAc => UDP-GalNAcA (M01036)
  UDP-ManNAcA biosynthesis, UDP-GlcNAc => UDP-ManNAcA (M01014)
  UDP-Galf biosynthesis, UDP-Glc => UDP-Galf (M01004)
  dTDP-D-Fuc4NAc biosynthesis, Glc-1P => dTDP-D-Fuc4NAc (M01025)
  GDP-Man biosynthesis, Fru-6P => GDP-Man (M01000)
